Biosynthesis of various antibiotics - Bacteroides fragilis 638R
KEGG pathway bfg00998
Organism: Bacteroides fragilis 638R (Prokaryotes > Bacteria > Bacteroidota > Bacteroides)
Genes are placed on KEGG's reference pathway by orthology. The organism may not use every step.
Class: Metabolism > Biosynthesis of other secondary metabolites

Reactions:
  Anthraniloyl-CoA => 2-Methylquinolin-4-ol. Anthraniloyl-CoA + 2 Malonyl-CoA <=> 2-Methylquinolin-4-ol + 3 CO2 + 3 CoA (R12049, EC 2.3.1.-). Catalysed by acyl carrier protein: acpP (BF638R_0169), BF638R_1456, BF638R_3141.1.
  Phosphoenolpyruvate <=> 3-Phosphonopyruvate (R00661, EC 5.4.2.9). Catalysed by phosphoenolpyruvate phosphomutase / 2-hydroxyethylphosphonate cytidylyltransferase: BF638R_1867.
  3-Phosphonopyruvate => Phosphonoacetaldehyde. 3-Phosphonopyruvate <=> Phosphonoacetaldehyde + CO2 (R04053, EC 4.1.1.82). Catalysed by phosphonopyruvate decarboxylase: BF638R_1868.
  2-Hydroxyethylphosphonate => Cytidine 5'-{[hydroxy(2-hydroxyethyl)phosphonoyl]phosphate}. 2-Hydroxyethylphosphonate + CTP <=> Cytidine 5'-{[hydroxy(2-hydroxyethyl)phosphonoyl]phosphate} + Diphosphate (R12498, EC 2.7.7.104). Catalysed by phosphoenolpyruvate phosphomutase / 2-hydroxyethylphosphonate cytidylyltransferase: BF638R_1867.
